MetaCyc:L-valine biosynthesis in Arabidopsis thaliana
Subsystem of Model Exported from COBRA Toolbox (emilpaulitz/PCM), a genome-scale metabolic model of Arabidopsis thaliana. It holds 5 reactions and 16 genes.

- alpha-Ketoglutarate, 2-Oxoglutarate + L-Valine ⇌ Glutamate + 3-Methyl-2-oxobutanoate in the chloroplast. L-Valine:2-oxoglutarate aminotransferase (EC 2.6.1.42), encoded by LOC107796186 or LOC107824411.
- (R)-2,3-dihydroxy-3-methylbutanoate ⇌ H2O, water + 3-Methyl-2-oxobutanoate in the chloroplast. (R)-2,3-Dihydroxy-3-methylbutanoate hydro-lyase (EC 4.2.1.9), encoded by LOC107782074 or lcl_NW_015799364.1_prot_XP_016464930.1_5745 or lcl_NW_015908282.1_prot_XP_016458389.1_52023.
- 2 Pyruvate + H+, proton → CO2, carbon dioxide + 2-Acetolactate in the chloroplast. pyruvate:pyruvate acetaldehydetransferase (decarboxylating); (EC 2.2.1.6), encoded by LOC107787457 or LOC107799742 or lcl_NW_015807902.1_prot_XP_016495041.1_9395 or lcl_NW_015931609.1_prot_XP_016478370.1_70016.
- NADPH + H+, proton + 2-Acetolactate ⇌ NADP+ + (R)-2,3-dihydroxy-3-methylbutanoate in the chloroplast. 2,3-Dihydroxy-3-methylbutanoate:NADP+ oxidoreductase (isomerizing) (EC 1.1.1.86), encoded by LOC107775146 or LOC107779760 or LOC107820600 or LOC107821876 or lcl_NW_015825641.1_prot_XP_016502402.1_16048 or lcl_NW_015829621.1_prot_XP_016503819.1_17326 or lcl_NW_015905488.1_prot_XP_016455731.1_49635.
- NADP+ + (R)-2,3-dihydroxy-3-methylbutanoate ⇌ NADPH + H+, proton + 2-Acetolactate in the chloroplast. (R)-2,3-dihydroxy-3-methylbutanoate:NADP+ oxidoreductase (isomerizing) (EC 1.1.1.86), encoded by LOC107775146 or LOC107779760 or LOC107820600 or LOC107821876 or lcl_NW_015825641.1_prot_XP_016502402.1_16048 or lcl_NW_015829621.1_prot_XP_016503819.1_17326 or lcl_NW_015905488.1_prot_XP_016455731.1_49635.